AGORA2 Acinetobacter baumannii OIFC338: Vitamin B2 metabolism
Organism: Acinetobacter baumannii OIFC338
13 reactions and 12 genes.

reaction | equation | compartment | EC | gene rule | PMID
3,4-Dihydroxy-2-butanone-4-phosphate synthase | D-ribulose 5-phosphate(2-) => 3,4-dihydroxy-2-butanone 4-phosphate + Formate + H+ | cytosol | 4.1.99.12 | 903934.3."2584_6.peg or 903934.3.3497_6".peg | -
riboflavin synthase | 4-(1-D-Ribitylamino)-5-aminouracil + 3,4-dihydroxy-2-butanone 4-phosphate => 6,7-Dimethyl-8-(1-D-ribityl)lumazine + 2 H2O + phosphate | cytosol | 2.5.1.9 | 903934.3.2585_8.peg | -
riboflavin synthase | 2 6,7-Dimethyl-8-(1-D-ribityl)lumazine => 4-(1-D-Ribitylamino)-5-aminouracil + Riboflavin | cytosol | 2.5.1.9 | 903934.3.8_10.peg | -
Riboflavin Kinase | ATP + Riboflavin => ADP + FMN + H+ | cytosol | 2.7.1.26 | 903934.3.2945_17_19.peg | -
FMN Adenylyltransferase | ATP + FMN + H+ => FAD + Diphosphate | cytosol | 2.7.7.2 | 903934.3.2945_17_19.peg | -
FMN reductase | FMN + H+ + NADH => Reduced FMN + NAD+ | cytosol | 1.5.1.29 | ACIN7338_RS17490 | -
diaminohydroxyphosphoribosylaminopryrimidine deaminase (25drapp) | 2,5-Diamino-6-(ribosylamino)-4-(3H)-pyrimidinone 5-phosphate + H2O + H+ => 5-Amino-6-(5-phosphoribosylamino)uracil + Ammonium | cytosol | 3.5.4.26 | 903934.3.6_2_5.peg | -
5-amino-6-(5-phosphoribosylamino)uracil reductase | 5-Amino-6-(5-phosphoribosylamino)uracil + H+ + NADPH => 5-Amino-6-(5-phosphoribitylamino)uracil + NADP+ | cytosol | 1.1.1.193 | 903934.3.6_2_5.peg | -
pyrimidine phosphatase | 5-Amino-6-(5-phosphoribitylamino)uracil + H2O => 4-(1-D-Ribitylamino)-5-aminouracil + phosphate | cytosol | 3.1.3.- | - | -
GTP cyclohydrolase II | GTP + 3 H2O => 2,5-Diamino-6-hydroxy-4-(5-phosphoribosylamino)-pyrimidine + Formate + 2 H+ + Diphosphate | cytosol | 3.5.4.25 | 903934.3."2584_6.peg or 903934.3.281".peg | -
diaminohydroxyphosphoribosylaminopyrimidine deaminase | 2,5-Diamino-6-hydroxy-4-(5-phosphoribosylamino)-pyrimidine + H2O + H+ => 5-Amino-6-(5-phosphoribosylamino)uracil + Ammonium | cytosol | 3.5.4.26 | ACIN7338_RS05275 and ACIN7338_RS05275 | -
GTP diphosphokinase | ATP + GTP => AMP + Guanosine 3-diphosphate 5-triphosphate + H+ | cytosol | 2.7.6.5 | ACIN7338_RS08520 or ACIN7338_RS16845 | -
5-Nucleotidase (dTMP) | H2O + NMN => phosphate + N-Ribosylnicotinamide | cytosol | 3.1.3.35, 3.1.3.5, 3.1.3.89 | ACIN7338_RS05725 | -

Genes: 903934.3.6_2_5.peg, 903934.3."2584_6.peg, 903934.3.3497_6".peg, ACIN7338_RS05275, 903934.3.2945_17_19.peg, ACIN7338_RS17490, 903934.3.281".peg, ACIN7338_RS08520, ACIN7338_RS16845, ACIN7338_RS05725, 903934.3.2585_8.peg, 903934.3.8_10.peg